HepG2 (SysBioChalmers/EnzymeConstrained_humanModels): Beta oxidation of poly-unsaturated fatty acids (mitochondrial)
Organism: an organism or community that the file does not name
22 reactions and 10 genes.

reaction | equation | compartment | EC | gene rule | PMID
HMR_1174 | 3-oxo-10(R)-hydroxy-octadeca-(6E,8E,12Z)-trienoate + CoA -> 8(R)-hydroxy-hexadeca-(4E,6E,10Z)-trienoate + acetyl-CoA | mitochondria | 2.3.1.16, 1.1.1.211 | HADHA or HADHB or ACAA2 | -
HMR_1175 | 8(R)-hydroxy-hexadeca-(4E,6E,10Z)-trienoate + O2 -> 8(R)-hydroxy-hexadeca-(2E,4E,6E,10Z)-tetraenoate + H2O2 | mitochondria | 1.3.3.6 | ACOX3 or ACOX1 | -
HMR_1176 | 8(R)-hydroxy-hexadeca-(2E,4E,6E,10Z)-tetraenoate + H+ + NADPH -> 8(R)-hydroxy-hexadeca-(2E,6E,10Z)-trienoate + NADP+ | mitochondria | 1.3.1.34 | DECR1 or DECR2 | -
HMR_1177 | 8(R)-hydroxy-hexadeca-(2E,6E,10Z)-trienoate + H2O -> 3(S),8(R)-dihydroxy-(6E,10Z)-hexadecadienoate | mitochondria | 4.2.1.17 | HADHA or ECHS1 | -
HMR_1178 | 3(S),8(R)-dihydroxy-(6E,10Z)-hexadecadienoate + NAD+ -> 3-oxo-8(R)-hydroxy-hexadeca-(6E,10Z)-dienoate + H+ + NADH | mitochondria | 1.1.1.35, 1.1.1.211 | HSD17B10 or HADHA or HADH | -
HMR_1179 | 3-oxo-8(R)-hydroxy-hexadeca-(6E,10Z)-dienoate + CoA -> 6(R)-hydroxy-tetradeca-(4E,8Z)-dienoate + acetyl-CoA | mitochondria | 2.3.1.16, 1.1.1.211 | HADHA or HADHB or ACAA2 | -
HMR_1180 | 6(R)-hydroxy-tetradeca-(4E,8Z)-dienoate + O2 -> 6(R)-hydroxy-tetradeca-(2E,4E,8Z)-trienoate + H2O2 | mitochondria | 1.3.3.6 | ACOX3 or ACOX1 | -
HMR_1181 | 6(R)-hydroxy-tetradeca-(2E,4E,8Z)-trienoate + H+ + NADPH <-> 6(R)-hydroxy-tetradeca-(2E,8Z)-dienoate + NADP+ | mitochondria | 1.3.1.34 | DECR1 or DECR2 | -
HMR_1182 | 6(R)-hydroxy-tetradeca-(2E,8Z)-dienoate + H2O -> 3(S),6(R)-dihydroxy-tetradec-(8Z)-enoate | mitochondria | 4.2.1.17 | HADHA or ECHS1 | -
HMR_1183 | 3(S),6(R)-dihydroxy-tetradec-(8Z)-enoate + NAD+ -> 3-oxo-6(R)-hydroxy-tetradec-8-cis-enoate + H+ + NADH | mitochondria | 1.1.1.35, 1.1.1.211 | HSD17B10 or HADHA or HADH | -
HMR_1184 | 3-oxo-6(R)-hydroxy-tetradec-8-cis-enoate + CoA -> 4(R)-hydroxy-dodec-(6Z)-enoate + acetyl-CoA | mitochondria | 2.3.1.16, 1.1.1.211 | HADHA or HADHB or ACAA2 | -
HMR_1221 | 3-oxo-8(S)-hydroxy-hexadeca-(6E,10Z)-dienoate + CoA <-> 6(S)-hydroxy-tetradeca-(4E,8Z)-dienoate + acetyl-CoA | mitochondria | 2.3.1.16, 1.1.1.211 | HADHA or HADHB or ACAA2 | -
HMR_1223 | 6(S)-hydroxy-tetradeca-(4E,8Z)-dienoate + O2 -> 6(S)-hydroxy-tetradeca-(2E,4E,8Z)-trienoate + H2O2 | mitochondria | 1.3.3.6 | ACOX3 or ACOX1 | -
HMR_1222 | 6(S)-hydroxy-tetradeca-(2E,4E,8Z)-trienoate + H+ + NADPH <-> 6(S)-hydroxy-tetradeca-(2E,8Z)-dienoate + NADP+ | mitochondria | 1.3.1.34 | DECR1 or DECR2 | -
HMR_1224 | 6(S)-hydroxy-tetradeca-(2E,8Z)-dienoate + H2O -> 3(S),6(S)-dihydroxy-tetradec-(8Z)-enoate | mitochondria | 4.2.1.17 | HADHA or ECHS1 | -
HMR_1225 | 3(S),6(S)-dihydroxy-tetradec-(8Z)-enoate + NAD+ -> 3-oxo-6(S)-hydroxy-tetradec-(8Z)-enoate + H+ + NADH | mitochondria | 1.1.1.35, 1.1.1.211 | HSD17B10 or HADHA or HADH | -
HMR_1226 | 3-oxo-6(S)-hydroxy-tetradec-(8Z)-enoate + CoA -> 4(S)-hydroxy-dodec-(6Z)-enoate + acetyl-CoA | mitochondria | 2.3.1.16, 1.1.1.211 | HADHA or HADHB or ACAA2 | -
HMR_1216 | 3-oxo-10(S)-hydroxy-octadeca-(6E,8E,12Z)-trienoate + CoA -> 8(S)-hydroxy-hexadeca-(4E,6E,10Z)-trienoate + acetyl-CoA | mitochondria | 2.3.1.16, 1.1.1.211 | HADHA or HADHB or ACAA2 | -
HMR_1217 | 8(S)-hydroxy-hexadeca-(4E,6E,10Z)-trienoate + O2 -> 8(S)-hydroxy-hexadeca-(2E,4E,6E,10Z)-tetraenoate + H2O2 | mitochondria | 1.3.3.6 | ACOX3 or ACOX1 | -
HMR_1218 | 8(S)-hydroxy-hexadeca-(2E,4E,6E,10Z)-tetraenoate + H+ + NADPH -> 8(S)-hydroxy-hexadeca-(2E,6E,10Z)-trienoate + NADP+ | mitochondria | 1.3.1.34 | DECR1 or DECR2 | -
HMR_1219 | 3(S),8(S)-dihydroxy-(6E,10Z)-hexadecadienoate <-> 8(S)-hydroxy-hexadeca-(2E,6E,10Z)-trienoate + H2O | mitochondria | 4.2.1.17 | HADHA or ECHS1 | -
HMR_1220 | 3(S),8(S)-dihydroxy-(6E,10Z)-hexadecadienoate + NAD+ <-> 3-oxo-8(S)-hydroxy-hexadeca-(6E,10Z)-dienoate + H+ + NADH | mitochondria | 1.1.1.35, 1.1.1.211 | HSD17B10 or HADHA or HADH | -